Path2Models BMID000000142616: Chlorocyclohexane and chlorobenzene degradation
Organism: Saccharothrix espanaensis (strain ATCC 51144 / DSM 44229 / JCM 9112 / NBRC 15066 / NRRL 15764)
12 reactions and 4 genes.
The model assigns no subsystems; reactions are grouped by the KEGG pathway of their KEGG reaction, so a group may be only a fragment of its pathway. Arrows are two-way because the pipeline did not curate directions.

1. 4-carboxymethylenebut-2-en-4-olide lactonohydrolase, EC 3.1.1.45
   H2O + trans-dienelactone <=> H(+) + maleylacetate  (intracellular)
   Genes: BN6_01870
   KEGG R06838

2. 4-Carboxymethylenebut-2-en-4-olide lactonohydrolase, EC 3.1.1.45
   H2O + 4-carboxylatomethylenebut-2-en-4-olide <=> H(+) + maleylacetate  (intracellular)
   Genes: BN6_01870
   KEGG R03893

3. catechol:oxygen 1,2-oxidoreductase, EC 1.13.11.1
   2 H(+) + 2-chloro-cis,cis-muconate(2-) <=> 3-chlorocatechol + dioxygen  (intracellular)
   Genes: BN6_46850
   KEGG R06839

4. catechol:oxygen 1,2-oxidoreductase, EC 1.13.11.1
   H(+) + 2,3,5-trichloro-cis,cis-muconate(2-) <=> dioxygen + 3,4,6-trichlorocatechol  (intracellular)
   Genes: BN6_46850
   KEGG R06833

5. benzene,NADH:oxygene 1,2-oxidoreductase, EC 1.14.12.3
   H(+) + NADH(2-) + benzene + dioxygen <=> cis-1,2-dihydrobenzene-1,2-diol + NAD(+)  (intracellular)
   Genes: BN6_62310
   KEGG R03543

6. R04258, EC 1.13.11.1
   2 H(+) + 3-chloro-cis,cis-muconate(2-) <=> 4-chlorocatechol + dioxygen  (intracellular)
   Genes: BN6_46850
   KEGG R04258

7. tetrachlorocatechol:oxygen 1,2-oxidoreductase, EC 1.13.11.1
   H(+) + tetrachloro-cis,cis-muconate(2-) <=> dioxygen + tetrachlorocatechol  (intracellular)
   Genes: BN6_46850
   KEGG R09134

8. Chloroacetic acid halidohydrolase, EC 3.8.1.10, 3.8.1.2, 3.8.1.3, 3.8.1.9
   H(+) + glycolate + Cl(-) <=> chloroacetate + H2O  (intracellular)
   Genes: BN6_48220
   KEGG R05287

9. 4-carboxymethylenebut-2-en-4-olide lactonohydrolase, EC 3.1.1.45
   H2O + 2,5-dichloro-trans-dienelactone <=> H(+) + 2,5-dichloro-4-oxohex-2-enedioate(2-)  (intracellular)
   Genes: BN6_01870
   KEGG R06835

10. R05511, EC 3.1.1.45
   H2O + cis-2-chloro-4-carboxylatomethylenebut-2-en-1,4-olide <=> H(+) + 2-chloromaleylacetate  (intracellular)
   Genes: BN6_01870
   KEGG R05511

11. Protoanemonin lactonohydrolase, EC 3.1.1.45
   H2O + protoanemonin <=> H(+) + cis-Acetylacrylate  (intracellular)
   Genes: BN6_01870
   KEGG R05510

12. 2,3,5-trichlorodienelactone lactonohydrolase, EC 3.1.1.45
   H2O + 2,3,5-Trichlorodienelactone <=> H(+) + 2,3,5-trichloromaleylacetic acid  (intracellular)
   Genes: BN6_01870
   KEGG R09136

Genes: BN6_01870, BN6_46850, BN6_48220, BN6_62310